new_model_v3 (LewisLabUCSD/celegans_reconciliation): beta-alanine biosynthesis II
Organism: an organism or community that the file does not name
7 reactions and 22 genes.

reaction | equation | compartment | EC | gene rule | PMID
RXN909_20_n | Propionate (n-C3:0) + ATP + CoA => Diphosphate + H+ + AMP + Propanoyl-CoA | nucleus | 6.2.1.1 | C36A4.9 | 16380712
PROPCOASYN_RXN_n | FADH2 + Propenoyl-CoA <=> H+ + FAD + Propanoyl-CoA | nucleus | 1.3.99.3 | (F59F4.1) or (F25C8.1) or (F58F9.7) or (Y76B12C.6) or (C48B4.1) or (F54D5.7) or (F08A8.4) or (F08A8.3) or (F08A8.2) or (T10E9.9) | -
3-hydroxypropionate dehydrogenase | NAD+ + 3-Hydroxypropanoate => H+ + NADH + Malonate semialdehyde | cytosol | 1.1.1.59 | - | -
3-hydroxyisobutyryl-CoA hydrolase | H2O + 3-Hydroxypropionyl-CoA => 3-Hydroxypropanoate + H+ + CoA | nucleus | 3.1.2.4 | F09F7.4 | -
PRPNCOAHYD_c | H2O + Propenoyl-CoA <=> 3-Hydroxypropionyl-CoA | cytosol | 4.2.1.17 | ech-1 | -
PROPCOASYN_RXN_c | FADH2 + Propenoyl-CoA <=> H+ + Propanoyl-CoA + FAD | cytosol | 1.3.99.3 | (F59F4.1) or (F25C8.1) or (K09H11.1) or (F58F9.7) or (C02B10.1) or (Y76B12C.6) or (C48B4.1) or (F54D5.7) or (K05F1.3) or (F28A10.6) or (F08A8.4) or (F08A8.3) or (F08A8.2) or (C37A2.3) or (T10E9.9) | -
PROPCOASYN_RXN_m | FADH2 + Propenoyl-CoA <=> H+ + FAD + Propanoyl-CoA | mitochondrion | 1.3.99.3 | (T25G12.5) or (T08G2.3) or (C02B10.1) or (Y76B12C.6) or (C02D5.1) or (F54D5.7) or (K05F1.3) or (F28A10.6) or (F08A8.4) or (C37A2.3) or (K06A5.6) | -